AGORA2 Streptococcus pneumoniae GA44194: Glycerophospholipid metabolism
Organism: Streptococcus pneumoniae GA44194
110 reactions and 14 genes.

- 14-methyl-hexa-decanoyl-ACP + Coenzyme A <-> acyl carrier protein + fa12coa,Anteiso-C17:0 CoA Anteisoheptadecanoyl-CoA in the cytosol. 14-methyl-hexa-decanoyl-ACP[acyl-carrier-protein] transferase (EC 2.3.1.180), encoded by SPAR80_RS05320.
- 2-methylbutanoyl-CoA(4-) + acyl carrier protein <-> 2-methylbutanoyl-ACP,2-methylbutyryl-ACP + Coenzyme A in the cytosol. 2-methylbutanoyl-CoA[acyl-carrier-protein] transferase (EC 2.3.1.180), encoded by SPAR80_RS05320.
- 12-methyl-tetra-decanoyl-ACP + Coenzyme A <-> acyl carrier protein + fa4coa,Anteiso-C15:0 CoA Anteisopentadecanoyl-CoA in the cytosol. 12-methyl-tetra-decanoyl-ACP[acyl-carrier-protein] transferase (EC 2.3.1.180), encoded by SPAR80_RS05320.
- acyl carrier protein + isobutyryl-CoA(4-) <-> 2-methylpropionyl-ACP,isobutyryl-ACP + Coenzyme A in the cytosol. 2-methylpropionyl-CoA[acyl-carrier-protein] transferase (EC 2.3.1.180), encoded by SPAR80_RS05320.
- 14-methyl-pentadecanoyl-ACP + Coenzyme A <-> acyl carrier protein + fa6coa,Iso-C16:0 CoA Isohexadecanoyl-CoA in the cytosol. 14-methyl-pentadecanoyl-ACP[acyl-carrier-protein] transferase (EC 2.3.1.180), encoded by SPAR80_RS05320.
- 15-methyl-hexa-decanoyl-ACP + Coenzyme A <-> acyl carrier protein + fa11coa, Iso-C17:0 CoA Isoheptadecanoyl-CoA in the cytosol. 15-methyl-hexa-decanoyl-ACP[acyl-carrier-protein] transferase (EC 2.3.1.180), encoded by SPAR80_RS05320.
- 13-methyl-tetra-decanoyl-ACP + Coenzyme A <-> acyl carrier protein + fa3coa,Iso-C15:0 CoA Isopentadecanoyl-CoA in the cytosol. 13-methyl-tetra-decanoyl-ACP[acyl-carrier-protein] transferase (EC 2.3.1.180), encoded by SPAR80_RS05320.
- 12-methyl-tridecanoyl-ACP + Coenzyme A <-> acyl carrier protein + fa1coa,Iso-C14:0 CoA Isotetradecanoyl-CoA in the cytosol. 12-methyl-tridecanoyl-ACP[acyl-carrier-protein] transferase (EC 2.3.1.180), encoded by SPAR80_RS05320.
- acyl carrier protein + Isovaleryl-CoA <-> 3-methylbutanoyl-ACP,isovaleryl-ACP + Coenzyme A in the cytosol. 3-methylbutanoyl-CoA[acyl-carrier-protein] transferase (EC 2.3.1.180), encoded by SPAR80_RS05320.
- Coenzyme A + Palmitoyl-ACP (n-C16:0ACP) <-> acyl carrier protein + Palmitoyl-CoA (n-C16:0CoA) in the cytosol. hexadecanoyl-ACP[acyl-carrier-protein] transferase (EC 2.3.1.180), encoded by SPAR80_RS05320.
- Coenzyme A + Octadecanoyl-ACP (n-C18:0ACP) <-> acyl carrier protein + Stearoyl-CoA (n-C18:0CoA) in the cytosol. stearyl-ACP[acyl-carrier-protein] transferase (EC 2.3.1.180), encoded by SPAR80_RS05320.
- Coenzyme A + Myristoyl-ACP (n-C14:0ACP) <-> acyl carrier protein + Tetradecanoyl-CoA (n-C14:0CoA) in the cytosol. tetradecanoyl-ACP[acyl-carrier-protein] transferase (EC 2.3.1.180), encoded by SPAR80_RS05320.
- 1-octadecanoyl-sn-glycerol 3-phosphate + Stearoyl-CoA (n-C18:0CoA) -> Coenzyme A + 1,2-dioctadecanoyl-sn-glycerol 3-phosphate in the cytosol. stearoyl-1-acylglycerol-3-phosphate O-acyltransferase (EC 2.3.1.51), no gene assigned.
- CTP + proton + 1,2-dioctadecanoyl-sn-glycerol 3-phosphate -> CDP-1,2-dioctadecanoylglycerol + Diphosphate in the cytosol. CDP-diacylglycerol synthetase (n-C18:0) (EC 2.7.7.41), encoded by SPAR80_RS04660.
- CDP-1,2-dioctadecanoylglycerol + Glycerol 3-phosphate -> CMP + proton + Phosphatidylglycerophosphate (dioctadecanoyl, n-C18:0) in the cytosol. Phosphatidylglycerol synthase (n-C18:0) (EC 2.7.8.5), encoded by SPAR80_RS13930.
- Water + Phosphatidylglycerophosphate (dioctadecanoyl, n-C18:0) -> Phosphatidylglycerol (dioctadecanoyl, n-C18:0) + hydrogenphosphate in the cytosol. phosphatidylglycerol phosphate phosphatase (n-C18:0) (EC 3.1.3.27), encoded by SPAR80_RS12290.
- 2 Phosphatidylglycerol (dioctadecanoyl, n-C18:0) <-> cardiolipin (tetraoctadecanoyl, n-C18:0) + Glycerol in the cytosol. stearoyl-cardiolipin synthase (EC 2.7.8.-), encoded by SPAR80_RS04355.
- 2 Phosphatidylglycerol (ditetradecanoyl, n-C14:0) <-> cardiolipin (tetratetradecanoyl, n-C14:0) + Glycerol in the cytosol. myristoyl-cardiolipin synthase (EC 2.7.8.-), encoded by SPAR80_RS04355.
- 2 Phosphatidylglycerol (dihexadecanoyl, n-C16:0) <-> cardiolipin (tetrahexadecanoyl, n-C16:0) + Glycerol in the cytosol. palmitoyl-cardiolipin synthase (EC 2.7.8.-), encoded by SPAR80_RS04355.
- 2 Phosphatidylglycerol (12-methyl-tetradecanoyl, anteiso-C15) <-> cardiolipin (12-methyl-tetradecanoyl, anteiso-C15) + Glycerol in the cytosol. anteisopentadecanoyl-cardiolipin synthase (EC 2.7.8.-), encoded by SPAR80_RS04355.
- 2 Phosphatidylglycerol (14-methyl-hexadecanoyl, anteiso-C17) <-> cardiolipin (14-methyl-hexadecanoyl, anteiso-C17) + Glycerol in the cytosol. anteisoheptadecanoyl-cardiolipin synthase (EC 2.7.8.-), encoded by SPAR80_RS04355.
- 2 Phosphatidylglycerol (12-methyltridecanoyl, iso-C14) <-> cardiolipin (12-methyl-tridecanoyl, iso-C14) + Glycerol in the cytosol. isotetradecanoyl-cardiolipin synthase (EC 2.7.8.-), encoded by SPAR80_RS04355.
- 2 Phosphatidylglycerol (13-methyltetradecanoyl, iso-C15) <-> cardiolipin (13-methyl-tetradecanoyl, iso-C15) + Glycerol in the cytosol. isopentadecanoyl-cardiolipin synthase (EC 2.7.8.-), encoded by SPAR80_RS04355.
- 2 Phosphatidylglycerol (14-methylpentadecanoyl, iso-C16) <-> cardiolipin (14-methyl-pentadecanoyl, iso-C16) + Glycerol in the cytosol. isohexadecanoyl-cardiolipin synthase (EC 2.7.8.-), encoded by SPAR80_RS04355.
- 2 Phosphatidylglycerol (15-methyl-hexadecanoyl, iso-C17) <-> cardiolipin (15-methyl-hexadecanoyl, iso-C17) + Glycerol in the cytosol. isoheptadecanoyl-cardiolipin synthase (EC 2.7.8.-), encoded by SPAR80_RS04355.
- Glycerol + Nicotinamide adenine dinucleotide -> glycerone + proton + Nicotinamide adenine dinucleotide - reduced in the cytosol. Glycerol dehydrogenase (EC 1.1.1.6), encoded by SPAR80_RS04625.
- ATP + Glycerol -> ADP + Glycerol 3-phosphate + proton in the cytosol. Glycerol Kinase (EC 2.7.1.30), encoded by SPAR80_RS13735.
- Dodecanoyl-ACP (n-C12:0ACP) + Glycerol 3-phosphate -> 1-acyl-sn-glycerol 3-phosphate(2-) + acyl carrier protein in the cytosol. glycerol-3-phosphate acyltransferase (C12:0) (EC 2.3.1.15), encoded by SPAR80_RS07205 and SPAR80_RS03635.
- Glycerol 3-phosphate + Myristoyl-ACP (n-C14:0ACP) -> 1-tetradecanoyl-sn-glycerol 3-phosphate + acyl carrier protein in the cytosol. glycerol-3-phosphate acyltransferase (C14:0) (EC 2.3.1.15), encoded by SPAR80_RS03635 and SPAR80_RS07205.
- Glycerol 3-phosphate + cis-tetradec-7-enoyl-[acyl-carrier protein] (n-C14:1) -> 1-tetradec-7-enoyl-sn-glycerol 3-phosphate + acyl carrier protein in the cytosol. glycerol-3-phosphate acyltransferase (C14:1) (EC 2.3.1.15), encoded by SPAR80_RS07205 and SPAR80_RS03635.
- Glycerol 3-phosphate + Palmitoyl-ACP (n-C16:0ACP) -> 1-hexadecanoyl-sn-glycerol 3-phosphate + acyl carrier protein in the cytosol. glycerol-3-phosphate acyltransferase (C16:0) (EC 2.3.1.15), encoded by SPAR80_RS07205 and SPAR80_RS03635.
- Glycerol 3-phosphate + cis-hexadec-9-enoyl-[acyl-carrier protein] (n-C16:1) -> 1-hexadec-9-enoyl-sn-glycerol 3-phosphate + acyl carrier protein in the cytosol. glycerol-3-phosphate acyltransferase (C16:1) (EC 2.3.1.15), encoded by SPAR80_RS07205 and SPAR80_RS03635.
- Glycerol 3-phosphate + Octadecanoyl-ACP (n-C18:0ACP) -> 1-octadecanoyl-sn-glycerol 3-phosphate + acyl carrier protein in the cytosol. glycerol-3-phosphate acyltransferase (C18:0) (EC 2.3.1.15), encoded by SPAR80_RS03635 and SPAR80_RS07205.
- Glycerol 3-phosphate + cis-octadec-11-enoyl-[acyl-carrier protein] (n-C18:1) -> 1-octadec-11-enoyl-sn-glycerol 3-phosphate + acyl carrier protein in the cytosol. glycerol-3-phosphate acyltransferase (C18:1) (EC 2.3.1.15), encoded by SPAR80_RS07205 and SPAR80_RS03635.
- fa4coa,Anteiso-C15:0 CoA Anteisopentadecanoyl-CoA + Glycerol 3-phosphate + proton -> 1-anteisopentadecanoyl-sn-glycerol 3-phosphate (12-methyl-tetradecanoyl, anteiso-C15) + Coenzyme A in the cytosol. anteisopentadecanoyl-glycerol-3-phosphate O-acyltransferase (EC 2.3.1.15), encoded by SPAR80_RS03635 and SPAR80_RS07205.
- fa12coa,Anteiso-C17:0 CoA Anteisoheptadecanoyl-CoA + Glycerol 3-phosphate -> 1-anteisoheptadecanoyl-sn-glycerol 3-phosphate (14-methyl-hexadecanoyl, anteiso-C17) + Coenzyme A in the cytosol. anteisoheptadecanoyl-glycerol-3-phosphate O-acyltransferase (EC 2.3.1.15), encoded by SPAR80_RS03635 and SPAR80_RS07205.
- 1-anteisoheptadecanoyl-sn-glycerol 3-phosphate (14-methyl-hexadecanoyl, anteiso-C17) + fa12coa,Anteiso-C17:0 CoA Anteisoheptadecanoyl-CoA -> Coenzyme A + 1,2-dianteisoheptadecanoyl-sn-glycerol 3-phosphate (14-methyl-hexadecanoyl, anteiso-C17) in the cytosol. anteisoheptadecanoyl-1-acylglycerol-3-phosphate O-acyltransferase (EC 2.3.1.51), no gene assigned.
- CTP + proton + 1,2-dianteisoheptadecanoyl-sn-glycerol 3-phosphate (14-methyl-hexadecanoyl, anteiso-C17) -> CDP-1,2-dianteisoheptadecanoylglycerol (14-methyl-hexadecanoyl, anteiso-C17) + Diphosphate in the cytosol. anteisoheptadecanoyl-phosphatidate cytidylyltransferase (EC 2.7.7.41), encoded by SPAR80_RS04660.
- CDP-1,2-dianteisoheptadecanoylglycerol (14-methyl-hexadecanoyl, anteiso-C17) + Glycerol 3-phosphate -> CMP + proton + Phosphatidylglycerophosphate (14-methyl-hexadecanoyl, anteiso-C17) in the cytosol. anteisoheptadecanoyl-CDPdiacylglycerolsn-glycerol-3-phosphate 3-phosphatidyltransferase (EC 2.7.8.5), encoded by SPAR80_RS13930.
- Water + Phosphatidylglycerophosphate (14-methyl-hexadecanoyl, anteiso-C17) -> Phosphatidylglycerol (14-methyl-hexadecanoyl, anteiso-C17) + hydrogenphosphate in the cytosol. anteisoheptadecanoyl-Phosphatidylglycerophosphate phosphohydrolase (EC 3.1.3.27), encoded by SPAR80_RS12290.
- CDP-1,2-dianteisoheptadecanoylglycerol (14-methyl-hexadecanoyl, anteiso-C17) + L-serine -> CMP + proton + Phosphatidylserine (14-methyl-hexadecanoyl, anteiso-C17) in the cytosol. anteisoheptadecanoyl-CDPdiacylglycerol-serine O-phosphatidyltransferase (EC 2.7.8.8), no gene assigned.
- proton + Phosphatidylserine (14-methyl-hexadecanoyl, anteiso-C17) -> Carbon dioxide + Phosphatidylethanolamine (14-methyl-hexadecanoyl, anteiso-C17) in the cytosol. anteisoheptadecanoyl-phosphatidylserine decarboxylase (EC 4.1.1.65), no gene assigned.
- Water + 1,2-dianteisoheptadecanoyl-sn-glycerol 3-phosphate (14-methyl-hexadecanoyl, anteiso-C17) -> 1,2-Dianteisoheptadecanoyl-sn-glycerol + hydrogenphosphate in the cytosol. anteisoheptadecanoyl-phosphatidic acid phosphatase (EC 3.1.3.4), no gene assigned.
- 1,2-Dianteisoheptadecanoyl-sn-glycerol + UDPglucose <-> proton + Monoglucosyl-1,2 dianteisoheptadecanoylglycerol + UDP in the cytosol. anteisoheptadecanoyl-UDP-glucosyltransferase (monoglucosyl), no gene assigned.
- Monoglucosyl-1,2 dianteisoheptadecanoylglycerol + UDPglucose <-> Diglucosyl-1,2 dianteisoheptadecanoylglycerol + proton + UDP in the cytosol. anteisoheptadecanoyl-UDP-glucosyltransferase (diglucosyl), no gene assigned.
- 1,2-Dianteisoheptadecanoyl-sn-glycerol + ATP -> ADP + proton + 1,2-dianteisoheptadecanoyl-sn-glycerol 3-phosphate (14-methyl-hexadecanoyl, anteiso-C17) in the cytosol. anteisoheptadecanoyl-Diacylglycerol kinase (EC 2.7.1.107), encoded by SPAR80_RS07785.
- Glycerol 3-phosphate + proton + fa1coa,Iso-C14:0 CoA Isotetradecanoyl-CoA -> 1-isotetradecanoyl-sn-glycerol 3-phosphate (12-methyl-tridecanoyl, iso-C14) + Coenzyme A in the cytosol. isotetradecanoyl-glycerol-3-phosphate O-acyltransferase (EC 2.3.1.15), encoded by SPAR80_RS03635 and SPAR80_RS07205.
- Glycerol 3-phosphate + proton + fa3coa,Iso-C15:0 CoA Isopentadecanoyl-CoA -> 1-isopentadecanoyl-sn-glycerol 3-phosphate (13-methyl-tetradecanoyl, iso-C15) + Coenzyme A in the cytosol. isopentadecanoyl-glycerol-3-phosphate O-acyltransferase (EC 2.3.1.15), encoded by SPAR80_RS03635 and SPAR80_RS07205.
- Glycerol 3-phosphate + proton + fa6coa,Iso-C16:0 CoA Isohexadecanoyl-CoA -> 1-isohexadecanoyl-sn-glycerol 3-phosphate (14-methyl-pentadecanoyl, iso-C16) + Coenzyme A in the cytosol. isohexadecanoyl-glycerol-3-phosphate O-acyltransferase (EC 2.3.1.15), encoded by SPAR80_RS07205 and SPAR80_RS03635.
- Glycerol 3-phosphate + fa11coa, Iso-C17:0 CoA Isoheptadecanoyl-CoA -> 1-isoheptadecanoyl-sn-glycerol 3-phosphate (15-methyl-hexadecanoyl, iso-C17) + Coenzyme A in the cytosol. isoheptadecanoyl-glycerol-3-phosphate O-acyltransferase (EC 2.3.1.15), encoded by SPAR80_RS07205 and SPAR80_RS03635.
- 1-isoheptadecanoyl-sn-glycerol 3-phosphate (15-methyl-hexadecanoyl, iso-C17) + fa11coa, Iso-C17:0 CoA Isoheptadecanoyl-CoA -> Coenzyme A + 1,2-diisoheptadecanoyl-sn-glycerol 3-phosphate (15-methyl-hexadecanoyl, iso-C17) in the cytosol. isoheptadecanoyl-1-acylglycerol-3-phosphate O-acyltransferase (EC 2.3.1.51), no gene assigned.
- CTP + proton + 1,2-diisoheptadecanoyl-sn-glycerol 3-phosphate (15-methyl-hexadecanoyl, iso-C17) -> CDP-1,2-diisoheptadecanoylglycerol (15-methyl-hexadecanoyl, iso-C17) + Diphosphate in the cytosol. isoheptadecanoyl-phosphatidate cytidylyltransferase (EC 2.7.7.41), encoded by SPAR80_RS04660.
- CDP-1,2-diisoheptadecanoylglycerol (15-methyl-hexadecanoyl, iso-C17) + Glycerol 3-phosphate -> CMP + proton + Phosphatidylglycerophosphate (15-methyl-hexadecanoyl, iso-C17) in the cytosol. isoheptadecanoyl-CDPdiacylglycerolsn-glycerol-3-phosphate 3-phosphatidyltransferase (EC 2.7.8.5), encoded by SPAR80_RS13930.
- Water + Phosphatidylglycerophosphate (15-methyl-hexadecanoyl, iso-C17) -> Phosphatidylglycerol (15-methyl-hexadecanoyl, iso-C17) + hydrogenphosphate in the cytosol. isoheptadecanoyl-Phosphatidylglycerophosphate phosphohydrolase (EC 3.1.3.27), encoded by SPAR80_RS12290.
- CDP-1,2-diisoheptadecanoylglycerol (15-methyl-hexadecanoyl, iso-C17) + L-serine -> CMP + proton + Phosphatidylserine (15-methyl-hexadecanoyl, iso-C17) in the cytosol. isoheptadecanoyl-CDPdiacylglycerol-serine O-phosphatidyltransferase (EC 2.7.8.8), no gene assigned.
- proton + Phosphatidylserine (15-methyl-hexadecanoyl, iso-C17) -> Carbon dioxide + Phosphatidylethanolamine (15-methyl-hexadecanoyl, iso-C17) in the cytosol. isoheptadecanoyl-phosphatidylserine decarboxylase (EC 4.1.1.65), no gene assigned.
- Water + 1,2-diisoheptadecanoyl-sn-glycerol 3-phosphate (15-methyl-hexadecanoyl, iso-C17) -> 1,2-Diisoheptadecanoyl-sn-glycerol + hydrogenphosphate in the cytosol. isoheptadecanoyl-phosphatidic acid phosphatase (EC 3.1.3.4), no gene assigned.
- 1,2-Diisoheptadecanoyl-sn-glycerol + ATP -> ADP + proton + 1,2-diisoheptadecanoyl-sn-glycerol 3-phosphate (15-methyl-hexadecanoyl, iso-C17) in the cytosol. isoheptadecanoyl-Diacylglycerol kinase (EC 2.7.1.107), encoded by SPAR80_RS07785.
- CTP + Glycerol 3-phosphate + proton -> CDPglycerol + Diphosphate in the cytosol. glycerol-3-phosphate cytidylyltransferase (EC 2.7.7.39), no gene assigned.
- Glycerol 3-phosphate + Nicotinamide adenine dinucleotide <-> Dihydroxyacetone phosphate + proton + Nicotinamide adenine dinucleotide - reduced in the cytosol. Glycerol-3-Phosphate Dehydrogenase (NAD) (EC 1.1.1.94), encoded by SPAR80_RS13300.
- Glycerol 3-phosphate + Nicotinamide adenine dinucleotide phosphate -> Dihydroxyacetone phosphate + proton + Nicotinamide adenine dinucleotide phosphate - reduced in the cytosol. glycerol-3-phosphate dehydrogenase (NADP) (EC 1.1.1.94), encoded by SPAR80_RS13300.
- Glycerol 3-phosphate + O2 -> Dihydroxyacetone phosphate + Hydrogen peroxide in the cytosol. glycerol 3 phosphate oxidase (EC 1.1.3.21), encoded by SPAR80_RS13730.
- CDP-1,2-didodecanoylglycerol + Glycerol 3-phosphate -> CMP + proton + Phosphatidylglycerophosphate (didodecanoyl, n-C12:0) in the cytosol. Phosphatidylglycerol synthase (n-C12:0) (EC 2.7.8.5), encoded by SPAR80_RS13930.
- Water + Phosphatidylglycerophosphate (didodecanoyl, n-C12:0) -> Phosphatidylglycerol (didodecanoyl, n-C12:0) + hydrogenphosphate in the cytosol. phosphatidylglycerol phosphate phosphatase (n-C14:0) (EC 3.1.3.27), encoded by SPAR80_RS12290.
- CDP-1,2-ditetradecanoylglycerol + Glycerol 3-phosphate -> CMP + proton + Phosphatidylglycerophosphate (ditetradecanoyl, n-C14:0) in the cytosol. Phosphatidylglycerol synthase (n-C14:0) (EC 2.7.8.5), encoded by SPAR80_RS13930.
- Water + Phosphatidylglycerophosphate (ditetradecanoyl, n-C14:0) -> Phosphatidylglycerol (ditetradecanoyl, n-C14:0) + hydrogenphosphate in the cytosol. phosphatidylglycerol phosphate phosphatase (n-C14:0) (EC 3.1.3.27), encoded by SPAR80_RS12290.
- CDP-1,2-ditetradec-7-enoylglycerol + Glycerol 3-phosphate -> CMP + proton + Phosphatidylglycerophosphate (ditetradec-7-enoyl, n-C14:1) in the cytosol. Phosphatidylglycerol synthase (n-C14:1) (EC 2.7.8.5), encoded by SPAR80_RS13930.
- Water + Phosphatidylglycerophosphate (ditetradec-7-enoyl, n-C14:1) -> Phosphatidylglycerol (ditetradec-7-enoyl, n-C14:1) + hydrogenphosphate in the cytosol. phosphatidylglycerol phosphate phosphatase (n-C14:1) (EC 3.1.3.27), encoded by SPAR80_RS12290.
- CDP-1,2-dihexadecanoylglycerol + Glycerol 3-phosphate -> CMP + proton + Phosphatidylglycerophosphate (dihexadecanoyl, n-C16:0) in the cytosol. Phosphatidylglycerol synthase (n-C16:0) (EC 2.7.8.5), encoded by SPAR80_RS13930.
- Water + Phosphatidylglycerophosphate (dihexadecanoyl, n-C16:0) -> Phosphatidylglycerol (dihexadecanoyl, n-C16:0) + hydrogenphosphate in the cytosol. phosphatidylglycerol phosphate phosphatase (n-C16:0) (EC 3.1.3.27), encoded by SPAR80_RS12290.
- CDP-1,2-dihexadec-9-enoylglycerol + Glycerol 3-phosphate -> CMP + proton + Phosphatidylglycerophosphate (dihexadec-9-enoyl, n-C16:1) in the cytosol. Phosphatidylglycerol synthase (n-C16:1) (EC 2.7.8.5), encoded by SPAR80_RS13930.
- Water + Phosphatidylglycerophosphate (dihexadec-9-enoyl, n-C16:1) -> Phosphatidylglycerol (dihexadec-9-enoyl, n-C16:1) + hydrogenphosphate in the cytosol. phosphatidylglycerol phosphate phosphatase (n-C16:1) (EC 3.1.3.27), encoded by SPAR80_RS12290.
- CDP-1,2-dioctadec-11-enoylglycerol + Glycerol 3-phosphate -> CMP + proton + Phosphatidylglycerophosphate (dioctadec-11-enoyl, n-C18:1) in the cytosol. Phosphatidylglycerol synthase (n-C18:1) (EC 2.7.8.5), encoded by SPAR80_RS13930.
- Water + Phosphatidylglycerophosphate (dioctadec-11-enoyl, n-C18:1) -> Phosphatidylglycerol (dioctadec-11-enoyl, n-C18:1) + hydrogenphosphate in the cytosol. phosphatidylglycerol phosphate phosphatase (n-C18:1) (EC 3.1.3.27), encoded by SPAR80_RS12290.
- CDP-1,2-dianteisopentadecanoylglycerol (12-methyl-tetradecanoyl, anteiso-C15) + Glycerol 3-phosphate -> CMP + proton + Phosphatidylglycerophosphate (12-methyl-tetradecanoyl, anteiso-C15) in the cytosol. anteisopentadecanoyl-CDPdiacylglycerolsn-glycerol-3-phosphate 3-phosphatidyltransferase (EC 2.7.8.5), encoded by SPAR80_RS13930.
- Water + Phosphatidylglycerophosphate (12-methyl-tetradecanoyl, anteiso-C15) -> Phosphatidylglycerol (12-methyl-tetradecanoyl, anteiso-C15) + hydrogenphosphate in the cytosol. anteisopentadecanoyl-Phosphatidylglycerophosphate phosphohydrolase (EC 3.1.3.27), encoded by SPAR80_RS12290.
- CDP-1,2-diisotetradecanoylglycerol (12-methyl-tridecanoyl, iso-C14) + Glycerol 3-phosphate -> CMP + proton + Phosphatidylglycerophosphate (12-methyltridecanoyl, iso-C14) in the cytosol. isotetradecanoyl-CDPdiacylglycerolsn-glycerol-3-phosphate 3-phosphatidyltransferase (EC 2.7.8.5), encoded by SPAR80_RS13930.
- Water + Phosphatidylglycerophosphate (12-methyltridecanoyl, iso-C14) -> Phosphatidylglycerol (12-methyltridecanoyl, iso-C14) + hydrogenphosphate in the cytosol. isotetradecanoyl-Phosphatidylglycerophosphate phosphohydrolase (EC 3.1.3.27), encoded by SPAR80_RS12290.
- CDP-1,2-diisopentadecanoylglycerol (13-methyl-tetradecanoyl, iso-C15) + Glycerol 3-phosphate -> CMP + proton + Phosphatidylglycerophosphate (13-methyltetradecanoyl, iso-C15) in the cytosol. isopentadecanoyl-CDPdiacylglycerolsn-glycerol-3-phosphate 3-phosphatidyltransferase (EC 2.7.8.5), encoded by SPAR80_RS13930.
- Water + Phosphatidylglycerophosphate (13-methyltetradecanoyl, iso-C15) -> Phosphatidylglycerol (13-methyltetradecanoyl, iso-C15) + hydrogenphosphate in the cytosol. isopentadecanoyl-Phosphatidylglycerophosphate phosphohydrolase (EC 3.1.3.27), encoded by SPAR80_RS12290.
- CDP-1,2-diisohexadecanoylglycerol (14-methyl-pentadecanoyl, iso-C16) + Glycerol 3-phosphate -> CMP + proton + Phosphatidylglycerophosphate (14-methylpentadecanoyl, iso-C16) in the cytosol. isohexadecanoyl-CDPdiacylglycerolsn-glycerol-3-phosphate 3-phosphatidyltransferase (EC 2.7.8.5), encoded by SPAR80_RS13930.
- Water + Phosphatidylglycerophosphate (14-methylpentadecanoyl, iso-C16) -> Phosphatidylglycerol (14-methylpentadecanoyl, iso-C16) + hydrogenphosphate in the cytosol. isohexadecanoyl-Phosphatidylglycerophosphate phosphohydrolase (EC 3.1.3.27), encoded by SPAR80_RS12290.
- CDP-1,2-dioctadecanoylglycerol + L-serine -> CMP + proton + phosphatidylserine (dioctadecanoyl, n-C18:0) in the cytosol. Phosphatidylserine syntase (n-C18:0) (EC 2.7.8.8), no gene assigned.
- proton + phosphatidylserine (dioctadecanoyl, n-C18:0) -> Carbon dioxide + phosphatidylethanolamine (dioctadecanoyl, n-C18:0) in the cytosol. Phosphatidylserine decarboxylase (n-C18:0) (EC 4.1.1.65), no gene assigned.
- Water + 1,2-dioctadecanoyl-sn-glycerol 3-phosphate -> 1,2-Diacyl-sn-glycerol (dioctadecanoyl, n-C18:0) + hydrogenphosphate in the cytosol. Phosphatidate phosphatase (n-C18:0) (EC 3.1.3.4), no gene assigned.
- 1,2-Diacyl-sn-glycerol (dioctadecanoyl, n-C18:0) + ATP -> ADP + proton + 1,2-dioctadecanoyl-sn-glycerol 3-phosphate in the cytosol. diacylglycerol kinase (n-C18:0) (EC 2.7.1.107), encoded by SPAR80_RS07785.
- Acetyl-CoA + Water + 2,3,4,5-Tetrahydrodipicolinate <-> N Acetyl L 2 amino 6 oxopimelate + Coenzyme A in the cytosol. apolipoprotein N acyl transferase (EC 2.3.1.-), encoded by 760821.3.24.peg.
- 1,2-Diacyl-sn-glycerol (didodecanoyl, n-C12:0) + ATP -> ADP + proton + 1,2-didodecanoyl-sn-glycerol 3-phosphate in the cytosol. diacylglycerol kinase (n-C12:0) (EC 2.7.1.107), encoded by SPAR80_RS07785.
- CTP + proton + 1,2-didodecanoyl-sn-glycerol 3-phosphate -> CDP-1,2-didodecanoylglycerol + Diphosphate in the cytosol. CDP-diacylglycerol synthetase (n-C12:0) (EC 2.7.7.41), encoded by SPAR80_RS04660.
- 1,2-Diacyl-sn-glycerol (ditetradecanoyl, n-C14:0) + ATP -> ADP + proton + 1,2-ditetradecanoyl-sn-glycerol 3-phosphate in the cytosol. diacylglycerol kinase (n-C14:0) (EC 2.7.1.107), encoded by SPAR80_RS07785.
- CTP + proton + 1,2-ditetradecanoyl-sn-glycerol 3-phosphate -> CDP-1,2-ditetradecanoylglycerol + Diphosphate in the cytosol. CDP-diacylglycerol synthetase (n-C14:0) (EC 2.7.7.41), encoded by SPAR80_RS04660.
- 1,2-Diacyl-sn-glycerol (ditetradec-7-enoyl, n-C14:1) + ATP -> ADP + proton + 1,2-ditetradec-7-enoyl-sn-glycerol 3-phosphate in the cytosol. diacylglycerol kinase (n-C14:1) (EC 2.7.1.107), encoded by SPAR80_RS07785.
- CTP + proton + 1,2-ditetradec-7-enoyl-sn-glycerol 3-phosphate -> CDP-1,2-ditetradec-7-enoylglycerol + Diphosphate in the cytosol. CDP-diacylglycerol synthetase (n-C14:1) (EC 2.7.7.41), encoded by SPAR80_RS04660.
- 1,2-Diacyl-sn-glycerol (dihexadecanoyl, n-C16:0) + ATP -> ADP + proton + 1,2-dihexadecanoyl-sn-glycerol 3-phosphate in the cytosol. diacylglycerol kinase (n-C16:0) (EC 2.7.1.107), encoded by SPAR80_RS07785.
- CTP + proton + 1,2-dihexadecanoyl-sn-glycerol 3-phosphate -> CDP-1,2-dihexadecanoylglycerol + Diphosphate in the cytosol. CDP-diacylglycerol synthetase (n-C16:0) (EC 2.7.7.41), encoded by SPAR80_RS04660.
- 1,2-Diacyl-sn-glycerol (dihexadec-9-enoyl, n-C16:1) + ATP -> ADP + proton + 1,2-dihexadec-9-enoyl-sn-glycerol 3-phosphate in the cytosol. diacylglycerol kinase (n-C16:1) (EC 2.7.1.107), encoded by SPAR80_RS07785.
- CTP + proton + 1,2-dihexadec-9-enoyl-sn-glycerol 3-phosphate -> CDP-1,2-dihexadec-9-enoylglycerol + Diphosphate in the cytosol. CDP-diacylglycerol synthetase (n-C16:1) (EC 2.7.7.41), encoded by SPAR80_RS04660.
- 1,2-Diacyl-sn-glycerol (dioctadec-11-enoyl, n-C18:1) + ATP -> ADP + proton + 1,2-dioctadec-11-enoyl-sn-glycerol 3-phosphate in the cytosol. diacylglycerol kinase (n-C18:1) (EC 2.7.1.107), encoded by SPAR80_RS07785.
- CTP + proton + 1,2-dioctadec-11-enoyl-sn-glycerol 3-phosphate -> CDP-1,2-dioctadec-11-enoylglycerol + Diphosphate in the cytosol. CDP-diacylglycerol synthetase (n-C18:1) (EC 2.7.7.41), encoded by SPAR80_RS04660.
- sn-Glycero-3-phosphocholine + Water -> Choline + Glycerol 3-phosphate + proton in the cytosol. Glycerophosphodiester Phosphodiesterase (Glycerophosphocholine) (EC 3.1.4.2, 3.1.4.46), encoded by SPAR80_RS07905.
- sn-Glycero-3-phosphoethanolamine + Water -> Ethanolamine + Glycerol 3-phosphate + proton in the cytosol. Glycerophosphodiester phosphodiesterase (Glycerophosphoethanolamine) (EC 3.1.4.46), encoded by SPAR80_RS07905.
- Glycerophosphoglycerol + Water -> Glycerol 3-phosphate + Glycerol + proton in the cytosol. Glycerophosphodiester phosphodiesterase (Glycerophosphoglycerol) (EC 3.1.4.46), encoded by SPAR80_RS07905.
- 1,2-Dianteisopentadecanoyl-sn-glycerol + ATP -> ADP + proton + 1,2-dianteisopentadecanoyl-sn-glycerol 3-phosphate (12-methyl-tetradecanoyl, anteiso-C15) in the cytosol. anteisopentadecanoyl-Diacylglycerol kinase (EC 2.7.1.107), encoded by SPAR80_RS07785.
- CTP + proton + 1,2-dianteisopentadecanoyl-sn-glycerol 3-phosphate (12-methyl-tetradecanoyl, anteiso-C15) -> CDP-1,2-dianteisopentadecanoylglycerol (12-methyl-tetradecanoyl, anteiso-C15) + Diphosphate in the cytosol. anteisopentadecanoyl-phosphatidate cytidylyltransferase (EC 2.7.7.41), encoded by SPAR80_RS04660.
- 1,2-Diisohexadecanoyl-sn-glycerol + ATP -> ADP + proton + 1,2-diisohexadecanoyl-sn-glycerol 3-phosphate (14-methyl-pentadecanoyl, iso-C16) in the cytosol. isohexadecanoyl-Diacylglycerol kinase (EC 2.7.1.107), encoded by SPAR80_RS07785.
- CTP + proton + 1,2-diisohexadecanoyl-sn-glycerol 3-phosphate (14-methyl-pentadecanoyl, iso-C16) -> CDP-1,2-diisohexadecanoylglycerol (14-methyl-pentadecanoyl, iso-C16) + Diphosphate in the cytosol. isohexadecanoyl-phosphatidate cytidylyltransferase (EC 2.7.7.41), encoded by SPAR80_RS04660.
- 1,2-Diisopentadecanoyl-sn-glycerol + ATP -> ADP + proton + 1,2-diisopentadecanoyl-sn-glycerol 3-phosphate (13-methyl-tetradecanoyl, iso-C15) in the cytosol. isopentadecanoyl-Diacylglycerol kinase (EC 2.7.1.107), encoded by SPAR80_RS07785.
- CTP + proton + 1,2-diisopentadecanoyl-sn-glycerol 3-phosphate (13-methyl-tetradecanoyl, iso-C15) -> CDP-1,2-diisopentadecanoylglycerol (13-methyl-tetradecanoyl, iso-C15) + Diphosphate in the cytosol. isopentadecanoyl-phosphatidate cytidylyltransferase (EC 2.7.7.41), encoded by SPAR80_RS04660.
- 1,2-Diisotetradecanoyl-sn-glycerol + ATP -> ADP + proton + 1,2-diisotetradecanoyl-sn-glycerol 3-phosphate (12-methyl-tridecanoyl, iso-C14) in the cytosol. isotetradecanoyl-Diacylglycerol kinase (EC 2.7.1.107), encoded by SPAR80_RS07785.
- CTP + proton + 1,2-diisotetradecanoyl-sn-glycerol 3-phosphate (12-methyl-tridecanoyl, iso-C14) -> CDP-1,2-diisotetradecanoylglycerol (12-methyl-tridecanoyl, iso-C14) + Diphosphate in the cytosol. isotetradecanoyl-phosphatidate cytidylyltransferase (EC 2.7.7.41), encoded by SPAR80_RS04660.

Genes: SPAR80_RS05320, 760821.3.24.peg, SPAR80_RS04355, SPAR80_RS07785, SPAR80_RS04660, SPAR80_RS07205, SPAR80_RS03635, SPAR80_RS13300, SPAR80_RS13730, SPAR80_RS04625, SPAR80_RS13735, SPAR80_RS07905, SPAR80_RS12290, SPAR80_RS13930